1321939.6 (emmamglass/Bacterial_Pathogens_GENRE_Database): Glutathione metabolism
Organism: Helicobacter pylori UM037
9 reactions and 7 genes.
The model file names no subsystems; reactions are grouped by the subsystem or pathway that their identifiers have in BiGG, VMH, KEGG or MetaCyc, so a group may be only a fragment of its pathway.
The model names genes by KEGG entries, such as hpyi:K750_04775. These are probably homologs, not this organism's own genes.

1. S-adenosylmethioninamine:cadaverine 3-aminopropyltransferase, EC 2.5.1.16
   Cadaverine + S-Adenosylmethioninamine <=> Aminopropylcadaverine + H+ + 5-Methylthioadenosine  (cytosol)
   Genes: hpyi:K750_04775

2. Isocitrate Dehydrogenase (Nadp+), EC 1.1.1.42
   NADP + Isocitrate => NADPH + CO2 + 2-Oxoglutarate  (cytosol)
   Genes: hpy:HP0027 or hpj:jhp_0023 or hpyi:K750_00050

3. (5-Glutamyl)-peptide:amino-acid 5-glutamyltransferase, EC 2.3.2.2
   R-S-Glutathione + H2O <=> R-S-Cysteinylglycine + L-Glutamate  (cytosol)
   Genes: hpyi:K750_02855

4. Glutathione Gamma-Glutamylaminopeptidase, EC 2.3.2.2, 3.4.19.13
   H2O + GSH <=> L-Glutamate + Cys-Gly  (cytosol)
   Genes: hpyi:K750_02855

5. L-cysteinylglycine dipeptidase, EC 3.4.11.1, 3.4.11.2, 3.4.11.23
   Cys-Gly + H2O <=> Glycine + L-Cysteine  (cytosol)
   Genes: hpyi:K750_05130

6. Cytosol Aminopeptidase, EC 3.4.11.1, 3.4.11.2, 3.4.11.23
   R-S-Cysteinylglycine + H2O <=> R-S-Alanine + Glycine  (cytosol)
   Genes: hpyi:K750_05130

7. Glutathione:L-Amino-Acid 5-Glutamyltransferase, EC 2.3.2.2
   L-Amino acid + GSH <=> (5-L-Glutamyl)-L-amino acid + Cys-Gly  (cytosol)
   Genes: hpyi:K750_02855

8. gamma-L-Glutamyl-L-cysteinyl-glycine:spermidine ligase (ADP-forming), EC 6.3.1.8, 6.3.1.9
   ATP + GSH + Spermidine => Glutathionylspermidine + ADP + Phosphate + H+  (cytosol)
   Genes: zal:AZF00_15680

9. gamma-L-Glutamyl-L-cysteinyl-glycine:spermidine amidase, EC 3.5.1.-, 3.5.1.78
   H2O + Glutathionylspermidine <=> GSH + Spermidine  (cytosol)
   Genes: zal:AZF00_15680

Genes: hpyi:K750_05130, hpyi:K750_04775, hpy:HP0027, hpj:jhp_0023, hpyi:K750_00050, hpyi:K750_02855, zal:AZF00_15680